ecModel_batch (SysBioChalmers/EnzymeConstrained_humanModels): Valine, leucine, and isoleucine metabolism
Organism: Homo sapiens
94 reactions and 40 genes.

1. (No1)
   AKG [cytosol] + valine [cytosol] + 2.2474e-07 prot_P54687 [extracellular] => 3-methyl-2-oxobutyrate [cytosol] + glutamate [cytosol]
   Genes: BCAT1

2. Formation of 2-Hydroxy-Isovalerate (arm)
   3-methyl-2-oxobutyrate + H+ + NADH => pmet_2HIVc  (cytosol)
   Genes: (LDHB and LDHA) or LDHB or LDHA or UEVLD

3. Formation of 2-Hydroxy-Isovalerate (No1)
   1.0415e-06 prot_P07195 [extracellular] + 1.0415e-06 prot_P00338 [extracellular] + pmet_2HIVc [cytosol] => NAD+ [cytosol] + 2-Hydroxy-Isovalerate [cytosol]
   Genes: LDHB and LDHA

4. Formation of 2-Hydroxy-Isovalerate (reversible) (arm)
   NAD+ + 2-Hydroxy-Isovalerate => pmet_2HIVc_REV  (cytosol)
   Genes: (LDHB and LDHA) or LDHB or LDHA or UEVLD

5. Formation of 2-Hydroxy-Isovalerate (reversible) (No1)
   4.6296e-06 prot_P07195 [extracellular] + 4.6296e-06 prot_P00338 [extracellular] + pmet_2HIVc_REV [cytosol] => 3-methyl-2-oxobutyrate [cytosol] + H+ [cytosol] + NADH [cytosol]
   Genes: LDHB and LDHA

6. Formation of 2-Hydroxy-Isovalerate (reversible) (No2)
   4.6296e-06 prot_P07195 [extracellular] + pmet_2HIVc_REV [cytosol] => 3-methyl-2-oxobutyrate [cytosol] + H+ [cytosol] + NADH [cytosol]
   Genes: LDHB

7. Formation of 2-Hydroxy-Isovalerate (reversible) (No3)
   4.6296e-06 prot_P00338 [extracellular] + pmet_2HIVc_REV [cytosol] => 3-methyl-2-oxobutyrate [cytosol] + H+ [cytosol] + NADH [cytosol]
   Genes: LDHA

8. Formation of 2-Hydroxy-Isovalerate (reversible) (No4)
   4.6296e-06 prot_Q8IX04 [extracellular] + pmet_2HIVc_REV [cytosol] => 3-methyl-2-oxobutyrate [cytosol] + H+ [cytosol] + NADH [cytosol]
   Genes: UEVLD

9. Formation of 2-Hydroxy-Isovalerate (No2)
   1.0415e-06 prot_P07195 [extracellular] + pmet_2HIVc [cytosol] => NAD+ [cytosol] + 2-Hydroxy-Isovalerate [cytosol]
   Genes: LDHB

10. Formation of 2-Hydroxy-Isovalerate (No3)
   1.0415e-06 prot_P00338 [extracellular] + pmet_2HIVc [cytosol] => NAD+ [cytosol] + 2-Hydroxy-Isovalerate [cytosol]
   Genes: LDHA

11. Formation of 2-Hydroxy-Isovalerate (No4)
   1.0415e-06 prot_Q8IX04 [extracellular] + pmet_2HIVc [cytosol] => NAD+ [cytosol] + 2-Hydroxy-Isovalerate [cytosol]
   Genes: UEVLD

12. (No1)
   AKG [mitochondria] + valine [mitochondria] + 2.2474e-07 prot_O15382 [extracellular] => 3-methyl-2-oxobutyrate [mitochondria] + glutamate [mitochondria]
   Genes: BCAT2

13. (No1)
   3-methyl-2-oxobutyrate [mitochondria] + CoA [mitochondria] + NAD+ [mitochondria] + 2.9551e-05 prot_P12694 [extracellular] + 2.9551e-05 prot_P21953 [extracellular] + 2.9551e-05 prot_Q6ZNR0 [extracellular] => CO2 [mitochondria] + isobutyryl-CoA [mitochondria] + NADH [mitochondria]
   Genes: BCKDHB and TMEM91 and BCKDHA

14. (arm)
   isobutyryl-CoA + ubiquinone => pmet_HMR_3751  (mitochondria)
   Genes: ACADS or ACADSB

15. (No1)
   6.825e-06 prot_P16219 [extracellular] + pmet_HMR_3751 [mitochondria] => methacrylyl-CoA [mitochondria] + ubiquinol [mitochondria]
   Genes: ACADS

16. (No1)
   H2O [mitochondria] + methacrylyl-CoA [mitochondria] + 4.9017e-08 prot_P30084 [extracellular] + 4.9017e-08 prot_P40939 [extracellular] + 4.9017e-08 prot_Q08426 [extracellular] => 3-hydroxyisobutyryl-CoA [mitochondria]
   Genes: HADHA and EHHADH and ECHS1

17. (No1)
   3-hydroxyisobutyryl-CoA [mitochondria] + H2O [mitochondria] + 3.1211e-06 prot_Q6NVY1 [extracellular] => 3-hydroxyisobutyrate [mitochondria] + CoA [mitochondria] + H+ [mitochondria]
   Genes: HIBCH

18. (arm)
   3-hydroxyisobutyrate + NAD+ => pmet_HMR_3757  (mitochondria)
   Genes: HSD17B10 or HIBADH or HADH

19. (No1)
   1.5288e-07 prot_Q99714 [extracellular] + pmet_HMR_3757 [mitochondria] => 2-methyl-3-oxopropanoate [mitochondria] + H+ [mitochondria] + NADH [mitochondria]
   Genes: HSD17B10

20. (No1)
   2-methyl-3-oxopropanoate [mitochondria] + CoA [mitochondria] + NAD+ [mitochondria] + 2.2046e-05 prot_Q02252 [extracellular] => (R)-methylmalonyl-CoA [mitochondria] + H+ [mitochondria] + NADH [mitochondria]
   Genes: ALDH6A1

21. (No1)
   (R)-methylmalonyl-CoA [mitochondria] + 7.0323e-05 prot_P22033 [extracellular] => succinyl-CoA [mitochondria]
   Genes: MMUT

22. (No1)
   2-methyl-3-oxopropanoate [mitochondria] + CoA [mitochondria] + NAD+ [mitochondria] + 2.2046e-05 prot_Q02252 [extracellular] => CO2 [mitochondria] + NADH [mitochondria] + propanoyl-CoA [mitochondria]
   Genes: ALDH6A1

23. (No1)
   ATP [mitochondria] + HCO3- [mitochondria] + propanoyl-CoA [mitochondria] + 0.00013889 prot_P05165 [extracellular] + 0.00013889 prot_P05166 [extracellular] => ADP [mitochondria] + H+ [mitochondria] + methylmalonyl-CoA [mitochondria] + Pi [mitochondria]
   Genes: PCCB and PCCA

24. (No1)
   methylmalonyl-CoA [mitochondria] + 1.1574e-06 prot_Q96PE7 [extracellular] => (R)-methylmalonyl-CoA [mitochondria]
   Genes: MCEE

25. (No1)
   H+ [mitochondria] + methylmalonyl-CoA [mitochondria] + 2.0576e-06 prot_O95822 [extracellular] => CO2 [mitochondria] + propanoyl-CoA [mitochondria]
   Genes: MLYCD

26. (No1)
   propanoyl-CoA [mitochondria] + ubiquinone [mitochondria] + 1.4468e-05 prot_P11310 [extracellular] => acrylyl-CoA [mitochondria] + ubiquinol [mitochondria]
   Genes: ACADM

27. (arm)
   AMP + H+ + propanoyl-CoA => pmet_HMR_3796  (mitochondria)
   Genes: ACSS3 or ACSS2 or ACSS1

28. (No1)
   2.9551e-08 prot_Q9H6R3 [extracellular] + pmet_HMR_3796 [mitochondria] => CoA [mitochondria] + propinol adenylate [mitochondria]
   Genes: ACSS3

29. (reversible) (arm)
   CoA + propinol adenylate => pmet_HMR_3796_REV  (mitochondria)
   Genes: ACSS3 or ACSS2 or ACSS1

30. (reversible) (No1)
   1.917e-06 prot_Q9H6R3 [extracellular] + pmet_HMR_3796_REV [mitochondria] => AMP [mitochondria] + H+ [mitochondria] + propanoyl-CoA [mitochondria]
   Genes: ACSS3

31. (reversible) (No2)
   1.917e-06 prot_Q9NR19 [extracellular] + pmet_HMR_3796_REV [mitochondria] => AMP [mitochondria] + H+ [mitochondria] + propanoyl-CoA [mitochondria]
   Genes: ACSS2

32. (reversible) (No3)
   1.917e-06 prot_Q9NUB1 [extracellular] + pmet_HMR_3796_REV [mitochondria] => AMP [mitochondria] + H+ [mitochondria] + propanoyl-CoA [mitochondria]
   Genes: ACSS1

33. (No2)
   2.9551e-08 prot_Q9NR19 [extracellular] + pmet_HMR_3796 [mitochondria] => CoA [mitochondria] + propinol adenylate [mitochondria]
   Genes: ACSS2

34. (No3)
   2.9551e-08 prot_Q9NUB1 [extracellular] + pmet_HMR_3796 [mitochondria] => CoA [mitochondria] + propinol adenylate [mitochondria]
   Genes: ACSS1

35. (arm)
   2-methyl-3-oxopropanoate + H2O + NAD+ => pmet_HMR_3759  (mitochondria)
   Genes: ALDH3A2 or ALDH2 or ALDH1B1 or AOX1 or ALDH9A1 or ALDH7A1

36. (No1)
   7.9365e-05 prot_P51648 [extracellular] + pmet_HMR_3759 [mitochondria] => 2 H+ [mitochondria] + methylmalonate [mitochondria] + NADH [mitochondria]
   Genes: ALDH3A2

37. (No1)
   CoA [mitochondria] + H+ [mitochondria] + methylmalonate [mitochondria] + 2.2046e-05 prot_Q02252 [extracellular] => (R)-methylmalonyl-CoA [mitochondria] + H2O [mitochondria]
   Genes: ALDH6A1

38. (No2)
   7.9365e-05 prot_P05091 [extracellular] + pmet_HMR_3759 [mitochondria] => 2 H+ [mitochondria] + methylmalonate [mitochondria] + NADH [mitochondria]
   Genes: ALDH2

39. (No3)
   7.9365e-05 prot_P30837 [extracellular] + pmet_HMR_3759 [mitochondria] => 2 H+ [mitochondria] + methylmalonate [mitochondria] + NADH [mitochondria]
   Genes: ALDH1B1

40. (No4)
   9.2593e-06 prot_Q06278 [extracellular] + pmet_HMR_3759 [mitochondria] => 2 H+ [mitochondria] + methylmalonate [mitochondria] + NADH [mitochondria]
   Genes: AOX1

41. (No5)
   7.9365e-05 prot_P49189 [extracellular] + pmet_HMR_3759 [mitochondria] => 2 H+ [mitochondria] + methylmalonate [mitochondria] + NADH [mitochondria]
   Genes: ALDH9A1

42. (No6)
   7.9365e-05 prot_P49419 [extracellular] + pmet_HMR_3759 [mitochondria] => 2 H+ [mitochondria] + methylmalonate [mitochondria] + NADH [mitochondria]
   Genes: ALDH7A1

43. (No2)
   pmet_HMR_3757 [mitochondria] + 1.8396e-05 prot_P31937 [extracellular] => 2-methyl-3-oxopropanoate [mitochondria] + H+ [mitochondria] + NADH [mitochondria]
   Genes: HIBADH

44. (No3)
   1.5288e-07 prot_Q16836 [extracellular] + pmet_HMR_3757 [mitochondria] => 2-methyl-3-oxopropanoate [mitochondria] + H+ [mitochondria] + NADH [mitochondria]
   Genes: HADH

45. (No2)
   6.825e-06 prot_P45954 [extracellular] + pmet_HMR_3751 [mitochondria] => methacrylyl-CoA [mitochondria] + ubiquinol [mitochondria]
   Genes: ACADSB

46. (reversible) (No1)
   dihydrolipoamide [mitochondria] + isobutyryl-CoA [mitochondria] + 6.2749e-06 prot_P11182 [extracellular] => CoA [mitochondria] + S-(2-methylpropanoyl)-dihydrolipoamide [mitochondria]
   Genes: DBT

47. (No1)
   CoA [mitochondria] + S-(2-methylpropanoyl)-dihydrolipoamide [mitochondria] + 6.2749e-06 prot_P11182 [extracellular] => dihydrolipoamide [mitochondria] + isobutyryl-CoA [mitochondria]
   Genes: DBT

48. (No1)
   3-methyl-2-oxobutyrate [mitochondria] + H+ [mitochondria] + lipoamide [mitochondria] + 2.9551e-05 prot_P12694 [extracellular] + 2.9551e-05 prot_P21953 [extracellular] + 2.9551e-05 prot_Q6ZNR0 [extracellular] => CO2 [mitochondria] + S-(2-methylpropanoyl)-dihydrolipoamide [mitochondria]
   Genes: BCKDHB and TMEM91 and BCKDHA

49. (No1)
   AKG [cytosol] + isoleucine [cytosol] + 2.2474e-07 prot_P54687 [extracellular] => 2-oxo-3-methylvalerate [cytosol] + glutamate [cytosol]
   Genes: BCAT1

50. Formation of 2-Hydroxy-3-Methyl-Valerate (arm)
   2-oxo-3-methylvalerate + H+ + NADH => pmet_2H3MVc  (cytosol)
   Genes: (LDHB and LDHA) or LDHB or LDHA or UEVLD

51. Formation of 2-Hydroxy-3-Methyl-Valerate (No1)
   1.0415e-06 prot_P07195 [extracellular] + 1.0415e-06 prot_P00338 [extracellular] + pmet_2H3MVc [cytosol] => NAD+ [cytosol] + 2-Hydroxy-3-Methyl-Valerate [cytosol]
   Genes: LDHB and LDHA

52. Formation of 2-Hydroxy-3-Methyl-Valerate (reversible) (arm)
   NAD+ + 2-Hydroxy-3-Methyl-Valerate => pmet_2H3MVc_REV  (cytosol)
   Genes: (LDHB and LDHA) or LDHB or LDHA or UEVLD

53. Formation of 2-Hydroxy-3-Methyl-Valerate (reversible) (No1)
   4.6296e-06 prot_P07195 [extracellular] + 4.6296e-06 prot_P00338 [extracellular] + pmet_2H3MVc_REV [cytosol] => 2-oxo-3-methylvalerate [cytosol] + H+ [cytosol] + NADH [cytosol]
   Genes: LDHB and LDHA

54. Formation of 2-Hydroxy-3-Methyl-Valerate (reversible) (No2)
   4.6296e-06 prot_P07195 [extracellular] + pmet_2H3MVc_REV [cytosol] => 2-oxo-3-methylvalerate [cytosol] + H+ [cytosol] + NADH [cytosol]
   Genes: LDHB

55. Formation of 2-Hydroxy-3-Methyl-Valerate (reversible) (No3)
   4.6296e-06 prot_P00338 [extracellular] + pmet_2H3MVc_REV [cytosol] => 2-oxo-3-methylvalerate [cytosol] + H+ [cytosol] + NADH [cytosol]
   Genes: LDHA

56. Formation of 2-Hydroxy-3-Methyl-Valerate (reversible) (No4)
   4.6296e-06 prot_Q8IX04 [extracellular] + pmet_2H3MVc_REV [cytosol] => 2-oxo-3-methylvalerate [cytosol] + H+ [cytosol] + NADH [cytosol]
   Genes: UEVLD

57. Formation of 2-Hydroxy-3-Methyl-Valerate (No2)
   1.0415e-06 prot_P07195 [extracellular] + pmet_2H3MVc [cytosol] => NAD+ [cytosol] + 2-Hydroxy-3-Methyl-Valerate [cytosol]
   Genes: LDHB

58. Formation of 2-Hydroxy-3-Methyl-Valerate (No3)
   1.0415e-06 prot_P00338 [extracellular] + pmet_2H3MVc [cytosol] => NAD+ [cytosol] + 2-Hydroxy-3-Methyl-Valerate [cytosol]
   Genes: LDHA

59. Formation of 2-Hydroxy-3-Methyl-Valerate (No4)
   1.0415e-06 prot_Q8IX04 [extracellular] + pmet_2H3MVc [cytosol] => NAD+ [cytosol] + 2-Hydroxy-3-Methyl-Valerate [cytosol]
   Genes: UEVLD

60. (No1)
   AKG [mitochondria] + isoleucine [mitochondria] + 2.2474e-07 prot_O15382 [extracellular] => 2-oxo-3-methylvalerate [mitochondria] + glutamate [mitochondria]
   Genes: BCAT2

61. (No1)
   2-oxo-3-methylvalerate [mitochondria] + H+ [mitochondria] + lipoamide [mitochondria] + 2.9551e-05 prot_P12694 [extracellular] + 2.9551e-05 prot_P21953 [extracellular] + 2.9551e-05 prot_Q6ZNR0 [extracellular] => CO2 [mitochondria] + S-(2-methylbutanoyl)-dihydrolipoamide [mitochondria]
   Genes: BCKDHB and TMEM91 and BCKDHA

62. (No1)
   CoA [mitochondria] + S-(2-methylbutanoyl)-dihydrolipoamide [mitochondria] + 6.2749e-06 prot_P11182 [extracellular] => 2-methylbutyryl-CoA [mitochondria] + dihydrolipoamide [mitochondria]
   Genes: DBT

63. (arm)
   2-methylbutyryl-CoA + ubiquinone => pmet_HMR_3783  (mitochondria)
   Genes: ACADS or ACADSB

64. (No1)
   6.825e-06 prot_P16219 [extracellular] + pmet_HMR_3783 [mitochondria] => tiglyl-CoA [mitochondria] + ubiquinol [mitochondria]
   Genes: ACADS

65. (No1)
   H2O [mitochondria] + tiglyl-CoA [mitochondria] + 4.9017e-08 prot_P30084 [extracellular] + 4.9017e-08 prot_P40939 [extracellular] + 4.9017e-08 prot_Q08426 [extracellular] => (S)-3-hydroxy-2-methylbutyryl-CoA [mitochondria]
   Genes: HADHA and EHHADH and ECHS1

66. (arm)
   (S)-3-hydroxy-2-methylbutyryl-CoA + NAD+ => pmet_HMR_3823  (mitochondria)
   Genes: HSD17B10 or HADH

67. (No1)
   1.5288e-07 prot_Q99714 [extracellular] + pmet_HMR_3823 [mitochondria] => 2-methylacetoacetyl-CoA [mitochondria] + H+ [mitochondria] + NADH [mitochondria]
   Genes: HSD17B10

68. (No1)
   2-methylacetoacetyl-CoA [mitochondria] + CoA [mitochondria] + 1.8769e-05 prot_P40939 [extracellular] + 1.8769e-05 prot_P42765 [extracellular] + 1.8769e-05 prot_P55084 [extracellular] => acetyl-CoA [mitochondria] + propanoyl-CoA [mitochondria]
   Genes: HADHA and HADHB and ACAA2

69. (reversible) (arm)
   2-methylacetoacetyl-CoA + H+ + NADH => pmet_HMR_3823_REV  (mitochondria)
   Genes: HSD17B10 or HADH

70. (reversible) (No1)
   5.4466e-07 prot_Q99714 [extracellular] + pmet_HMR_3823_REV [mitochondria] => (S)-3-hydroxy-2-methylbutyryl-CoA [mitochondria] + NAD+ [mitochondria]
   Genes: HSD17B10

71. (reversible) (No2)
   5.4466e-07 prot_Q16836 [extracellular] + pmet_HMR_3823_REV [mitochondria] => (S)-3-hydroxy-2-methylbutyryl-CoA [mitochondria] + NAD+ [mitochondria]
   Genes: HADH

72. (No2)
   1.5288e-07 prot_Q16836 [extracellular] + pmet_HMR_3823 [mitochondria] => 2-methylacetoacetyl-CoA [mitochondria] + H+ [mitochondria] + NADH [mitochondria]
   Genes: HADH

73. (reversible) (arm)
   tiglyl-CoA + ubiquinol => pmet_HMR_3783_REV  (mitochondria)
   Genes: ACADS or ACADSB

74. (reversible) (No1)
   6.825e-06 prot_P16219 [extracellular] + pmet_HMR_3783_REV [mitochondria] => 2-methylbutyryl-CoA [mitochondria] + ubiquinone [mitochondria]
   Genes: ACADS

75. (reversible) (No2)
   6.825e-06 prot_P45954 [extracellular] + pmet_HMR_3783_REV [mitochondria] => 2-methylbutyryl-CoA [mitochondria] + ubiquinone [mitochondria]
   Genes: ACADSB

76. (No2)
   6.825e-06 prot_P45954 [extracellular] + pmet_HMR_3783 [mitochondria] => tiglyl-CoA [mitochondria] + ubiquinol [mitochondria]
   Genes: ACADSB

77. (No1)
   2-oxo-3-methylvalerate [mitochondria] + CoA [mitochondria] + NAD+ [mitochondria] + 2.9551e-05 prot_P12694 [extracellular] + 2.9551e-05 prot_P21953 [extracellular] + 2.9551e-05 prot_Q6ZNR0 [extracellular] => 2-methylbutyryl-CoA [mitochondria] + CO2 [mitochondria] + NADH [mitochondria]
   Genes: BCKDHB and TMEM91 and BCKDHA

78. (arm)
   2-methyl-3-oxopropanoate + H2O + NAD+ => pmet_HMR_4797  (cytosol)
   Genes: ALDH3A2 or ALDH2 or ALDH1B1 or ALDH9A1 or ALDH7A1

79. (No1)
   7.9365e-05 prot_P51648 [extracellular] + pmet_HMR_4797 [cytosol] => 2 H+ [cytosol] + methylmalonate [cytosol] + NADH [cytosol]
   Genes: ALDH3A2

80. (No2)
   7.9365e-05 prot_P05091 [extracellular] + pmet_HMR_4797 [cytosol] => 2 H+ [cytosol] + methylmalonate [cytosol] + NADH [cytosol]
   Genes: ALDH2

81. (No3)
   7.9365e-05 prot_P30837 [extracellular] + pmet_HMR_4797 [cytosol] => 2 H+ [cytosol] + methylmalonate [cytosol] + NADH [cytosol]
   Genes: ALDH1B1

82. (No4)
   7.9365e-05 prot_P49189 [extracellular] + pmet_HMR_4797 [cytosol] => 2 H+ [cytosol] + methylmalonate [cytosol] + NADH [cytosol]
   Genes: ALDH9A1

83. (No5)
   7.9365e-05 prot_P49419 [extracellular] + pmet_HMR_4797 [cytosol] => 2 H+ [cytosol] + methylmalonate [cytosol] + NADH [cytosol]
   Genes: ALDH7A1

84. (No1)
   AKG [cytosol] + leucine [cytosol] + 2.2474e-07 prot_P54687 [extracellular] => 4-methyl-2-oxopentanoate [cytosol] + glutamate [cytosol]
   Genes: BCAT1

85. (No1)
   AKG [mitochondria] + leucine [mitochondria] + 2.2474e-07 prot_O15382 [extracellular] => 4-methyl-2-oxopentanoate [mitochondria] + glutamate [mitochondria]
   Genes: BCAT2

86. (No1)
   4-methyl-2-oxopentanoate [mitochondria] + H+ [mitochondria] + lipoamide [mitochondria] + 2.9551e-05 prot_P12694 [extracellular] + 2.9551e-05 prot_P21953 [extracellular] + 2.9551e-05 prot_Q6ZNR0 [extracellular] => CO2 [mitochondria] + S-(3-methylbutanoyl)-dihydrolipoamide [mitochondria]
   Genes: BCKDHB and TMEM91 and BCKDHA

87. (No1)
   CoA [mitochondria] + S-(3-methylbutanoyl)-dihydrolipoamide [mitochondria] + 6.2749e-06 prot_P11182 [extracellular] => dihydrolipoamide [mitochondria] + isovaleryl-CoA [mitochondria]
   Genes: DBT

88. (reversible) (No1)
   isovaleryl-CoA [mitochondria] + ubiquinone [mitochondria] + 2.7778e-05 prot_P26440 [extracellular] => 3-methylcrotonyl-CoA [mitochondria] + ubiquinol [mitochondria]
   Genes: IVD

89. (No1)
   3-methylcrotonyl-CoA [mitochondria] + ubiquinol [mitochondria] + 2.7778e-05 prot_P26440 [extracellular] => isovaleryl-CoA [mitochondria] + ubiquinone [mitochondria]
   Genes: IVD

90. (No1)
   3-methylcrotonyl-CoA [mitochondria] + ATP [mitochondria] + HCO3- [mitochondria] + 6.9444e-05 prot_Q96RQ3 [extracellular] + 6.9444e-05 prot_Q9HCC0 [extracellular] => 3-methylglutaconyl-CoA [mitochondria] + ADP [mitochondria] + H+ [mitochondria] + Pi [mitochondria]
   Genes: MCCC1 and MCCC2

91. (No1)
   3-methylglutaconyl-CoA [mitochondria] + H2O [mitochondria] + 2.0129e-06 prot_Q13825 [extracellular] => HMG-CoA [mitochondria]
   Genes: AUH

92. (reversible) (No1)
   HMG-CoA [mitochondria] + 4.085e-05 prot_Q13825 [extracellular] => 3-methylglutaconyl-CoA [mitochondria] + H2O [mitochondria]
   Genes: AUH

93. (No1)
   4-methyl-2-oxopentanoate [mitochondria] + CoA [mitochondria] + NAD+ [mitochondria] + 2.9551e-05 prot_P12694 [extracellular] + 2.9551e-05 prot_P21953 [extracellular] + 2.9551e-05 prot_Q6ZNR0 [extracellular] => CO2 [mitochondria] + isovaleryl-CoA [mitochondria] + NADH [mitochondria]
   Genes: BCKDHB and TMEM91 and BCKDHA

94. (No1)
   2-methyl-3-oxopropanoate [cytosol] + H2O [cytosol] + O2 [cytosol] + 9.2593e-06 prot_Q06278 [extracellular] => H+ [cytosol] + H2O2 [cytosol] + methylmalonate [cytosol]
   Genes: AOX1